Naphthalene degradation in Escherichia coli 8 2524
Subsystem of AGORA2 Escherichia coli 8 2524, a genome-scale metabolic model of Escherichia coli 8 2524, version 2.01. It holds 5 reactions and 3 genes.

1. salicylate,NADH:oxygen oxidoreductase, EC 1.14.13.1
   4-Hydroxymethylsalicylate + 2 H+ + NADH + O2 -> 4-Hydroxymethylcatechol + CO2 + H2O + NAD+  (cytosol)
   Genes: WP_000170147.1

2. salicylate,NADH:oxygen oxidoreductase, EC 1.14.13.1
   2 H+ + m-Cresotic acid + NADH + O2 -> 4-Methylcatechol + CO2 + H2O + NAD+  (cytosol)
   Genes: WP_000170147.1

3. Spore photoproduct lyase (EC 4.1.99.-)
   2-Methylnaphthalene + Fumarate -> Naphthyl-2-methyl-succinic acid  (cytosol)
   Genes: WP_001076997.1

4. Acetyl-CoA:acetoacetyl-CoA transferase, alpha subunit (EC 2.8.3.8), EC 2.8.3.-
   Naphthyl-2-methyl-succinic acid + Succinyl-CoA <-> Naphthyl-2-methyl-succinyl-CoA + Succinate  (cytosol)
   Genes: BC58_RS15400 and BC58_RS15400

5. salicylate,NADH:oxygen oxidoreductase, EC 1.14.13.1
   3-Methylsalicylate + 2 H+ + NADH + O2 -> 3-Methylcatechol + CO2 + H2O + NAD+  (cytosol)
   Genes: WP_000170147.1

Genes: WP_000170147.1, WP_001076997.1, BC58_RS15400